Pathway: Propanoate metabolism - Nitrosomonas sp. Is79A3
KEGG pathway nii00640
Organism: Nitrosomonas sp. Is79A3 (Prokaryotes > Bacteria > Betaproteobacteria > Nitrosomonas)
Genes are placed on KEGG's reference pathway by orthology. The organism may not use every step.
Only part of this genome's gene assignments is listed here.
Class: Metabolism > Carbohydrate metabolism

## Reactions
(Z)-But-2-ene-1,2,3-tricarboxylate <=> (2S,3R)-3-Hydroxybutane-1,2,3-tricarboxylate. (2S,3R)-3-Hydroxybutane-1,2,3-tricarboxylate <=> (Z)-But-2-ene-1,2,3-tricarboxylate + H2O (R04425, EC 4.2.1.99). Catalysed by aconitate hydratase A / 2-methylisocitrate dehydratase: Nit79A3_1347.
Propanoyl-CoA <=> Propionyladenylate. Propionyladenylate + CoA <=> AMP + Propanoyl-CoA (R00926, EC 6.2.1.1). Catalysed by acetyl-CoA synthetase: Nit79A3_2074.
Propionyladenylate <=> Propanoate. ATP + Propanoate <=> Diphosphate + Propionyladenylate (R01354, EC 6.2.1.1). Catalysed by acetyl-CoA synthetase: Nit79A3_2074.
Enzyme N6-(dihydrolipoyl)lysine => Enzyme N6-(lipoyl)lysine. Enzyme N6-(dihydrolipoyl)lysine + NAD+ <=> Enzyme N6-(lipoyl)lysine + NADH + H+ (R07618, EC 1.8.1.4). Catalysed by dihydrolipoyl dehydrogenase: Nit79A3_1949, Nit79A3_3046, Nit79A3_3071.
Propanoate <=> Propanoyl phosphate. ATP + Propanoate <=> ADP + Propanoyl phosphate (R01353, EC 2.7.2.1). Catalysed by acetate kinase: Nit79A3_0035.
Acetyl-CoA => Malonyl-CoA. ATP + Acetyl-CoA + HCO3- <=> ADP + Orthophosphate + Malonyl-CoA (R00742, EC 6.4.1.2). Catalysed by acetyl-CoA carboxylase, biotin carboxylase subunit: Nit79A3_2735; acetyl-CoA carboxylase carboxyl transferase subunit alpha: Nit79A3_0599; acetyl-CoA carboxylase carboxyl transferase subunit beta: Nit79A3_2468.
Succinate <=> Succinyl-CoA. ATP + Succinate + CoA <=> ADP + Orthophosphate + Succinyl-CoA (R00405, EC 6.2.1.5). Catalysed by succinyl-CoA synthetase alpha subunit: Nit79A3_1688; succinyl-CoA synthetase beta subunit: Nit79A3_1687.
